Fatty acid oxidation in Homo sapiens (part 3 of 3)
Subsystem of blankName (saracardoso/Metabolic_Models), a genome-scale metabolic model of Homo sapiens. It holds 455 reactions and 65 genes.

- (5Z,8Z,11Z,14Z,17Z)-eicosapentaenoyl-CoA + H+ + malonyl-CoA => CO2 + CoA + 3-oxo-docosa-7,10,13,16,19-all-cis-pentaenoyl-CoA in the endoplasmic reticulum. RE3120R (EC 1.2.1.48), encoded by ELOVL5 or ELOVL1 or ELOVL6 or ELOVL2. PMID 10970790. Closed in the default model.
- H+ + NADPH + 3-oxo-docosa-7,10,13,16,19-all-cis-pentaenoyl-CoA => NADP+ + 3(S)-hydroxy-docosa-7,10,13,16,19-all-cis-pentaenoyl-CoA in the endoplasmic reticulum. RE3121R (EC 6.2.1.24), encoded by ELOVL1. PMID 10970790. Closed in the default model.
- 3(S)-hydroxy-docosa-7,10,13,16,19-all-cis-pentaenoyl-CoA => H2O + 2-trans-7,10,13,16,19-all-cis-docosahexaenoyl-CoA in the endoplasmic reticulum. RE3122R (EC 1.2.1.48), encoded by ELOVL1. PMID 10970790. Closed in the default model.
- H+ + NADPH + 2-trans-7,10,13,16,19-all-cis-docosahexaenoyl-CoA => (7Z,10Z,13Z,16Z,19Z)-docosapentaenoyl-CoA + NADP+ in the endoplasmic reticulum. RE3119R (EC 1.14.11.18), encoded by ELOVL1. PMID 10970790. Closed in the default model.
- (4Z,7Z,10Z,13Z,16Z,19Z)-docosahexaenoyl-CoA + 3 H+ + NADPH <=> (7Z,10Z,13Z,16Z)-docosatetraenoyl-CoA + NADP+ in the cytosol. RE3147C, no gene assigned. PMID 10970790.
- (7Z,10Z,13Z,16Z)-docosatetraenoyl-CoA + malonyl-CoA => 3-oxo-tetracosa-9,12,15,18,21-all-cis-pentaenoyl-CoA + CO2 + CoA + H+ in the cytosol. RE3148C, encoded by ELOVL5 or ELOVL4 or ELOVL6 or ELOVL2. PMID 10970790. Closed in the default model.
- (4Z,7Z,10Z,13Z,16Z,19Z)-docosahexaenoyl-CoA + 3 H+ + NADPH => (7Z,10Z,13Z,16Z)-docosatetraenoyl-CoA + NADP+ in the endoplasmic reticulum. RE3147R, encoded by ELOVL1. PMID 10970790. Closed in the default model.
- H+ + linoleoyl-CoA + malonyl-CoA => CO2 + CoA + 3-oxoeicosa-cis,cis-11,14-dienoyl-CoA in the endoplasmic reticulum. RE3161R, encoded by ELOVL5 or ELOVL1 or ELOVL6 or ELOVL2. PMID 10970790. Closed in the default model.
- H+ + NADPH + 3-oxoeicosa-cis,cis-11,14-dienoyl-CoA => NADP+ + (3S)-hydroxy-eicosa-cis,cis-11,14-dienoyl-CoA in the endoplasmic reticulum. RE3162R, encoded by ELOVL1. PMID 10970790. Closed in the default model.
- (3S)-hydroxy-eicosa-cis,cis-11,14-dienoyl-CoA => H2O + trans,cis,cis-2,11,14-eicosatrienoyl-CoA in the endoplasmic reticulum. RE3163R, encoded by ELOVL1. PMID 10970790. Closed in the default model.
- H+ + NADPH + trans,cis,cis-2,11,14-eicosatrienoyl-CoA => (11Z,14Z)-eicosadienoyl-CoA + NADP+ in the endoplasmic reticulum. RE3164R, encoded by ELOVL1. PMID 10970790. Closed in the default model.
- dihomo-gamma-linolenoyl-CoA + H+ + malonyl-CoA => CO2 + CoA + 3-oxo-docosa-cis,cis,cis-10,13,16-trienoyl-CoA in the endoplasmic reticulum. RE3165R, encoded by ELOVL5 or ELOVL1 or ELOVL6 or ELOVL2. PMID 10970790. Closed in the default model.
- H+ + NADPH + 3-oxo-docosa-cis,cis,cis-10,13,16-trienoyl-CoA => NADP+ + 3(S)-hydroxy-10,13,16-all-cis-docosatrienoyl-CoA in the endoplasmic reticulum. RE3166R (EC 6.2.1.3), encoded by ELOVL1. PMID 10970790. Closed in the default model.
- 3(S)-hydroxy-10,13,16-all-cis-docosatrienoyl-CoA => H2O + trans,cis,cis,cis-2,10,13,16-docosatetraenoyl-CoA in the endoplasmic reticulum. RE3167R (EC 1.3.1.70), encoded by ELOVL1. PMID 10970790. Closed in the default model.
- H+ + NADPH + trans,cis,cis,cis-2,10,13,16-docosatetraenoyl-CoA => 10,13,16-docosatrienoyl-CoA + NADP+ in the endoplasmic reticulum. RE3168R (EC 2.3.1.16), encoded by ELOVL1. PMID 10970790. Closed in the default model.
- tiglyl-CoA [mitochondria] <=> tiglyl-CoA [cytosol]. Transport of 2-Methylcrotonoyl Coenzyme A into Cytosol, encoded by DBI. PMID 20511713, 11859412, 16908521, 8001684.
- (R)-3-hydroxybutanoyl-CoA [mitochondria] <=> (R)-3-hydroxybutanoyl-CoA [cytosol]. Transport of (R)-3-Hydroxybutanoyl Coenzyme A into Cytosol, encoded by DBI. PMID 20511713, 11859412, 16908521, 8001684.
- Decenoyl Carnitine [cytosol] => Decenoyl Carnitine [extracellular]. Transport of Decenoyl Carnitine into Extra Cellular Space, no gene assigned. PMID 19720082. Closed in the default model.
- O-butanoylcarnitine [cytosol] => O-butanoylcarnitine [extracellular]. Transport of Butyryl Carnitine into the Extra Cellular Space (EC 1.1.1.62), no gene assigned. PMID 19720082. Closed in the default model.
- Octenoyl Carnitine [cytosol] => Octenoyl Carnitine [extracellular]. Transport of Octenoyl Carnitine into the Extra Cellular Space, no gene assigned. PMID 12828998. Closed in the default model.
- L-octanoylcarnitine [cytosol] => L-octanoylcarnitine [extracellular]. Transport of Octanoyl Carnitine into the Extra Cellular Space, no gene assigned. PMID 19720082.
- decanoic acid [cytosol] <=> decanoic acid [endoplasmic reticulum]. Transport of Decanoate (N-C10:0) into the E.R. by Diffusion, no gene assigned. PMID 20086080, 16829065, 19801636, 10446294.
- H+ + NADPH + O2 + decanoic acid => H2O + NADP+ + W-Hydroxydecanoicacid in the endoplasmic reticulum. Fatty Acid Omega Oxidation (Mc10->W-Ohmc10), Endoplasmatic Reticulum, encoded by CYP4F2 and CYP4F3.
- W-Hydroxydecanoicacid [endoplasmic reticulum] <=> W-Hydroxydecanoicacid [cytosol]. Transport of W-Hydroxydecanoic Acid by Diffusion, no gene assigned. PMID 10331655, 11478366.
- H2O + 2 NAD+ + W-Hydroxydecanoicacid => 3 H+ + 2 NADH + Sebacicacid in the cytosol. Fatty Acid Omega Oxidation (W-Ohmc10->Dc10), encoded by ALDH3A2 and ADH5.
- ATP + CoA + Sebacicacid => AMP + PPi + Sebacoyl Coenzyme A in the cytosol. Activation of Sebacic Acidd, no gene assigned. PMID 16103133. Closed in the default model.
- Sebacicacid [peroxisome] <=> Sebacicacid [cytosol]. Transport of Sebacic Acid into Cytosol (Diffusion), no gene assigned. PMID 20086080, 16829065, 19801636, 10446294.
- Dodecenoyl Carnitine [cytosol] => Dodecenoyl Carnitine [extracellular]. Transport of Dodecenoyl Carnitine into Extra Cellular Space, no gene assigned. PMID 20026021. Closed in the default model.
- Decadienoyl Carnitine [cytosol] => Decadienoyl Carnitine [extracellular]. Transport of Decadienoyl Carnitine into the Extra Cellular Space, no gene assigned. PMID 21215187. Closed in the default model.
- ATP [cytosol] + cis-erucic acid [extracellular] + CoA [cytosol] => AMP [cytosol] + PPi [cytosol] + 13-Docosenoyl Coenzyme A [cytosol]. Absorption Or Uptake of 13-Docosenoic Acid into Cells, encoded by SLC27A5 or SLC27A6 or SLC27A1 or SLC27A2 or SLC27A3 or SLC27A4. PMID 16868315, 17901542, 16357361, 17495600. Closed in the default model.
- behenic acid [cytosol] <=> behenic acid [endoplasmic reticulum]. Transport of Docosanoic Acid by Diffusion, no gene assigned. PMID 10331655, 11478365.
- behenic acid + 2 H+ + 3 NADPH + 3 O2 => 4 H2O + 3 NADP+ + Docosanedioicacid in the endoplasmic reticulum. Fatty Acid Omega Oxidation by Hydroxylases (C22->C22Dc), Endoplasmatic Reticulum, encoded by CYP4F2 and CYP4F3. PMID 15716582, 19783438. Closed in the default model.
- Docosanedioicacid [endoplasmic reticulum] => Docosanedioicacid [cytosol]. Transport of Docosanedioic Acid by Diffusion, no gene assigned. PMID 10331655, 11478366. Closed in the default model.
- Docosanedioicacid [cytosol] <=> Docosanedioicacid [extracellular]. Excretion of Docosanedioic Acid, no gene assigned. PMID 15716582.
- behenic acid + NADPH + O2 => H2O + NADP+ + W-Hydroxydocosanoicacid in the endoplasmic reticulum. Fatty Acid Omega Oxidation (C22->W-Ohc22), Endoplasmatic Reticulum, encoded by CYP4F2 and CYP4F3. PMID 15716582, 19783438.
- W-Hydroxydocosanoicacid [endoplasmic reticulum] <=> W-Hydroxydocosanoicacid [cytosol]. Transport of W-Hydroxydocosanoic Acid by Diffusion, no gene assigned. PMID 10331655, 11478366.
- H2O + 2 NAD+ + W-Hydroxydocosanoicacid => 2 H+ + 2 NADH + Docosanedioicacid in the cytosol. Fatty Acid Omega Oxidation (W-Ohc22->C22Dc), encoded by ALDH3A2 and ADH5. PMID 15716582.
- (2E)-decenoyl-CoA + CoA + H2O + NAD+ => acetyl-CoA + H+ + NADH + octanoyl-CoA in the peroxisome. Fatty Acid Beta Oxidation (C10:1->C8:0), Peroxisomal, encoded by ACAA1 and EHHADH and HSD17B4. PMID 20558530.
- (2E)-dodecenoyl-CoA + CoA + H2O + NAD+ => acetyl-CoA + decanoyl-CoA + H+ + NADH in the peroxisome. Fatty Acid Beta Xoidation (C12:1->C10), Peroxisomal, encoded by ACAA1 and EHHADH and HSD17B4. PMID 10709653, 11296696, 11330072, 16766224.
- 2-hydroxyphytanoyl-CoA + H2O + NADP+ => formyl-CoA + 2 H+ + NADPH + pristanic acid in the peroxisome. Fatty Acid Alpha Oxidation (2-Hydroxyphytanoyl Coenzyme A) (NADP), Peroxisomal, encoded by ALDH3A2 and HACL1. PMID 11356164, 8144536.
- 2-hydroxyphytanoyl-CoA + H2O + NAD+ => formyl-CoA + 2 H+ + NADH + pristanic acid in the peroxisome. Fatty Acid Alpha Oxidation (2-Hydroxyphytanoyl Coenzyme A) (NAD), Peroxisomal, encoded by ALDH3A2 and HACL1. PMID 11591435.
- H+ + NADPH + O2 + palmitate => H2O + NADP+ + 16-hydroxyhexadecanoic acid in the endoplasmic reticulum. Fatty Acid Omega Oxidation (C16->W-Ohc16), Endoplasmatic Reticulum, encoded by CYP4F2 and CYP4F3. PMID 4703570, 9827430, 15060085. Closed in the default model.
- 16-hydroxyhexadecanoic acid [endoplasmic reticulum] => 16-hydroxyhexadecanoic acid [cytosol]. Transport of W-Hydroxypalmitic Acid by Diffusion, no gene assigned. PMID 10331655, 11478366. Closed in the default model.
- 16-hydroxyhexadecanoic acid + H2O + 2 NAD+ => 3 H+ + 2 NADH + Hexadecanediocacid in the cytosol. Fatty Acid Omega Oxidation (W-Ohc16->C16Dc), encoded by ALDH3A2 and ADH5. PMID 15060085, 4062873.
- Hexadecanediocacid [cytosol] <=> Hexadecanediocacid [endoplasmic reticulum]. Transport of Hexadecanedioc Acid by Diffusion, no gene assigned. PMID 10331655, 11478366.
- ATP + CoA + Hexadecanediocacid => AMP + PPi + Hexadecanedioyl Coenzyme A in the endoplasmic reticulum. Fatty Acid Activation (C16Dc), Endoplasmatic Reticulum, encoded by ACSL5. PMID 15060085, 4062873.
- Hexadecanedioyl Coenzyme A [endoplasmic reticulum] <=> Hexadecanedioyl Coenzyme A [cytosol]. Transport of Hexadecanedioyl Coa, encoded by DBI. PMID 20511713, 11859412, 16908521, 8001684.
- Hexadecanedioyl Coenzyme A [endoplasmic reticulum] => Hexadecanedioyl Coenzyme A [peroxisome]. Transport of Hexadecanedioyl Coa, encoded by DBI. PMID 20511713, 11859412, 16908521, 8001684.
- CoA + H2O + NAD+ + O2 + Hexadecanedioyl Coenzyme A => acetyl-CoA + H+ + H2O2 + NADH + Tetradecanedioyl Coenzyme A in the peroxisome. Fatty Acid Beta Oxidation (C16Dc->C14Dc), Peroxisomal, encoded by ACAA1 and EHHADH and HSD17B4 and ACOX1. PMID 15060085, 9827430.
- CoA + H2O + NAD+ + O2 + Tetradecanedioyl Coenzyme A => acetyl-CoA + H+ + H2O2 + NADH + Dodecanedioyl Coenzyme A in the peroxisome. Fatty Acid Beta Oxidation (C14Dc->C12Dc), Peroxisomal, encoded by ACAA1 and EHHADH and HSD17B4 and ACOX1. PMID 15060085, 9827430, 12651823.
- H2O + Dodecanedioyl Coenzyme A => CoA + H+ + Dodecanedioic Acid in the peroxisome. Thioesterification of Dodecanedioyl Coenzyme A for Release into Cytosol, encoded by ACOT8. PMID 15007068, 18538142, 16141203.
- Dodecanedioic Acid [peroxisome] <=> Dodecanedioic Acid [cytosol]. Transport of Dodecanedioic Acid by Diffusion, no gene assigned. PMID 20086080, 16829065, 19801636, 10446294.
- ATP + CoA + Dodecanedioic Acid => AMP + PPi + Dodecanedioyl Coenzyme A in the cytosol. Activation of Dodecanedioic Acid, no gene assigned. PMID 16103133. Closed in the default model.
- CoA + H2O + NAD+ + O2 + Dodecanedioyl Coenzyme A => acetyl-CoA + H+ + H2O2 + NADH + Sebacoyl Coenzyme A in the peroxisome. Fatty Acid Beta Oxidation (C12Dc->C10Dc), Peroxisomal, encoded by ACAA1 and EHHADH and HSD17B4 and ACOX1. PMID 15060085, 9827430, 20543534.
- CoA + H2O + NAD+ + O2 + Sebacoyl Coenzyme A => acetyl-CoA + H+ + H2O2 + NADH + Suberyl Coenzyme A in the peroxisome. Fatty Acid Beta Oxidation (C10Dc->C8Dc), encoded by ACAA1 and EHHADH and HSD17B4 and ACOX1. PMID 15060085, 9827430.
- CoA + H2O + NAD+ + O2 + Suberyl Coenzyme A => acetyl-CoA + H+ + H2O2 + NADH + Adipoyl Coenzyme A in the peroxisome. Fatty Acid Beta Oxidation (C8Dc->C6Dc), Peroxisomal, encoded by ACAA1 and EHHADH and HSD17B4 and ACOX1. PMID 15060085, 9827430.
- L-carnitine + Adipoyl Coenzyme A <=> CoA + Adipoyl Carnitine in the peroxisome. Production of Adipoyl Carnitine, encoded by CROT. PMID 15060085, 18264800, 20560540.
- H2O + Adipoyl Coenzyme A => CoA + H+ + Adipic Acid in the peroxisome. Thioesterification of Adipoyl Coenzyme A for Release into Cytosol, encoded by ACOT8. PMID 15007068, 18538142, 16141203.
- Adipic Acid [peroxisome] <=> Adipic Acid [cytosol]. Transport into Cytosol (Diffusion), no gene assigned. PMID 20086080, 16829065, 19801636, 10446294.
- ATP + CoA + Adipic Acid => AMP + PPi + Adipoyl Coenzyme A in the cytosol. Activation of Adipic Acid for Formation of Adipoyl Carnitine, no gene assigned. PMID 16103133. Closed in the default model.
- CoA + H2O + NAD+ + O2 + Adipoyl Coenzyme A => acetyl-CoA + H+ + H2O2 + NADH + succinyl-CoA in the peroxisome. Fatty Acid Beta Oxidation (C6Dc->C4Dc), Peroxisomal, encoded by ACAA1 and EHHADH and HSD17B4 and ACOX1. PMID 15060085, 9827430.
- L-carnitine + succinyl-CoA <=> CoA + Succinyl Carnitine in the peroxisome. Production of Succinyl Carnitine, encoded by CROT. PMID 15060085, 18264800, 20560540.
- H2O + succinyl-CoA => CoA + H+ + succinate in the peroxisome. Thioesterification of Succinyl Coenzyme A for Release into Cytosol, encoded by ACOT8 or ACOT4. PMID 15007068, 18538142, 16141203. Closed in the default model.
- H2O + O2 + Adipoyl Coenzyme A => H2O2 + 3-Hydroxy-Adipoyl Coenzyme A in the peroxisome. Formation of 3-Hydroxy-Adipoyl Coa (EC 1.3.3.6, 4.2.1.17), encoded by (EHHADH and ACOX1) or (ECH1 and ACOX1). PMID 2739576. Closed in the default model.
- H2O + 3-Hydroxy-Adipoyl Coenzyme A => CoA + H+ + 3-Hydroxy-Adipate in the peroxisome. Formation of 3-Hydroxy-Adipate, no gene assigned. PMID 2739576. Closed in the default model.
- H2O + Suberyl Coenzyme A => CoA + H+ + Suberic Acid in the peroxisome. Thioesterification of Suberyl Coenzyme A for Release into Cytosol, encoded by ACOT8. PMID 15007068, 18538142, 16141203.
- Suberic Acid [peroxisome] <=> Suberic Acid [cytosol]. Transport of Suberic Acid into Cytosol (Diffusion), no gene assigned. PMID 20086080, 16829065, 19801636, 10446294.
- ATP + CoA + Suberic Acid => AMP + PPi + Suberyl Coenzyme A in the cytosol. Activation of Suberic Acid for Formation of Suberyl Carnitine, no gene assigned. PMID 16103133. Closed in the default model.
- L-carnitine + Suberyl Coenzyme A <=> CoA + Suberyl Carnitine in the peroxisome. Production of Suberyl Carnitine, encoded by CROT. PMID 15060085, 18264800, 20560540.
- H2O + O2 + Suberyl Coenzyme A => H2O2 + 3-Hydoxy-Suberyl Coenzyme A in the peroxisome. Formation of 3-Hydoxy-Suberyl Coa (EC 1.3.3.6, 4.2.1.17), encoded by (EHHADH and ACOX1) or (ECH1 and ACOX1). Closed in the default model.
- H2O + 3-Hydoxy-Suberyl Coenzyme A => CoA + H+ + 3-Hydoxy-Suberic Acid in the peroxisome. Formation of 3-Hydoxy-Suberic Acid, no gene assigned. Closed in the default model.
- L-carnitine + Sebacoyl Coenzyme A <=> CoA + Sebacoyl Carnitine in the peroxisome. Production of Sebacoyl Carnitine, encoded by CROT. PMID 15060085, 18264800, 20560540.
- H2O + Sebacoyl Coenzyme A => CoA + H+ + Sebacicacid in the peroxisome. Thioesterification of Sebacoylcoa for Release into Cytosol, encoded by ACOT8. PMID 15007068, 18538142, 16141203.
- H2O + O2 + Sebacoyl Coenzyme A => H2O2 + 3-Hydroxy-Sebacoyl Coenzyme A in the peroxisome. Formation of 3-Hydroxy-Sebacoyl Coa (EC 1.3.3.6, 4.2.1.17), encoded by (EHHADH and ACOX1) or (ECH1 and ACOX1). PMID 8295400, 14708889, 1444166. Closed in the default model.
- H2O + 3-Hydroxy-Sebacoyl Coenzyme A => CoA + H+ + 3-Hydroxy-Sebacic Acid in the peroxisome. Formation of 3-Hydroxy-Sebacic Acid, no gene assigned. PMID 8295400, 14708889, 1444166. Closed in the default model.
- L-carnitine + Dodecanedioyl Coenzyme A <=> CoA + Dodecanedioyl Carnitine in the peroxisome. Production of Dodecanedioyl Carnitine, encoded by CROT. PMID 15060085, 18264800, 20560540.
- CoA + FAD + H2O + heptadecanoyl-CoA + NAD+ => acetyl-CoA + FADH2 + H+ + NADH + pentadecanoyl-CoA in the mitochondria. Fatty Acid Beta Oxidation (C17->C15), Mitochondrial, encoded by ACADVL and HADHA and HADHB. PMID 18391478.
- 6 CoA + 6 FAD + 6 H2O + 6 NAD+ + pentadecanoyl-CoA => 6 acetyl-CoA + 6 FADH2 + 6 H+ + 6 NADH + propanoyl-CoA in the mitochondria. Beta Oxidation of Long Chain Fatty Acid (Odd Chain) (EC 1.3.99.3), encoded by ACADM or ACADS. PMID 2565344.
- CoA + FAD + H2O + NAD+ + pentadecanoyl-CoA => acetyl-CoA + FADH2 + H+ + NADH + Tridecanoyl Coenzyme A in the mitochondria. Fatty Acid Beta Oxidation (C15->C13), Mitochondrial, encoded by ACADVL and HADHA and HADHB. PMID 18391478.
- CoA + FAD + H2O + NAD+ + Tridecanoyl Coenzyme A => acetyl-CoA + FADH2 + H+ + NADH + Undecanoyl Coenzyme A in the mitochondria. Fatty Acid Beta Oxidation (C13->C11), Mitochondrial, encoded by ACADVL and HADHA and HADHB. PMID 18391478.
- CoA + FAD + H2O + NAD+ + Undecanoyl Coenzyme A => acetyl-CoA + FADH2 + H+ + NADH + Nonanoyl Coenzyme A in the mitochondria. Fatty Acid Beta Oxidation (C11->C9), Mitochondrial, encoded by ACADM and ECHS1 and HADH and ACAA2. PMID 18391478.
- CoA + FAD + H2O + NAD+ + Nonanoyl Coenzyme A => acetyl-CoA + FADH2 + H+ + NADH + Heptanoyl Coenzyme A in the mitochondria. Fatty Acid Beta Oxidation (C9->C7), Mitochondrial, encoded by ACADM and ECHS1 and HADH and ACAA2. PMID 18391478.
- CoA + FAD + H2O + NAD+ + Heptanoyl Coenzyme A => acetyl-CoA + FADH2 + H+ + NADH + Pentanoyl Coenzyme A in the mitochondria. Fatty Acid Beta Oxidation (C7->C5), Mitochondrial, encoded by ACADM and ECHS1 and HADH and ACAA2. PMID 18391478.
- CoA + FAD + H2O + NAD+ + Pentanoyl Coenzyme A => acetyl-CoA + FADH2 + H+ + NADH + propanoyl-CoA in the mitochondria. Fatty Acid Beta Oxidation (C5->C3), Mitochondrial, encoded by ACADS and ECHS1 and HADH and ACAA2. PMID 10200137.
- CoA + FAD + H2O + linoleoyl-CoA + NAD+ => acetyl-CoA + FADH2 + H+ + NADH + 7,10-Hexadecadienoyl Coenzyme A in the mitochondria. Fatty Acid Beta Oxidation (C18:2->C16:2), Mitochondrial, encoded by ACADVL and HADHA and HADHB.
- CoA + FAD + H2O + NAD+ + 7,10-Hexadecadienoyl Coenzyme A => acetyl-CoA + FADH2 + H+ + NADH + 5,8-Tetradecadienoyl Coenzyme A in the mitochondria. Fatty Acid Beta Oxidation (C16:2->C14:2), Mitochondrial, encoded by ACADVL and HADHA and HADHB. PMID 20195903, 20490924, 17143551.
- FAD + H2O + linoleoyl-CoA => FADH2 + 3-Hydroxyoctadecadienoyl Coenzyme A in the mitochondria. Fatty Acid Beta Oxidation (C18:2->C18:2Oh), Mitochondrial, encoded by ACADVL and HADHA. PMID 9510849.
- 3-Hydroxyoctadecadienoyl Coenzyme A [mitochondria] <=> 3-Hydroxyoctadecadienoyl Coenzyme A [cytosol]. Transport of 3-Hydroxyoctadecadienoyl Coenzyme A from Mitochondria into Cytosol, encoded by DBI. PMID 20511713, 11859412, 16908521, 8001684.
- (4Z,7Z,10Z,13Z,16Z)-docosapentaenoyl-CoA + FAD => FADH2 + 2,4,7,10,13,16-Docosahexenoyl Coenzyme A in the mitochondria. Fatty Acid Beta Oxidation (C22:5->C22:6), Mitochondrial, encoded by ACADVL. PMID 17374501.
- H+ + NADPH + 2,4,7,10,13,16-Docosahexenoyl Coenzyme A => NADP+ + 3,7,10,13,16-Docosapentenoyl Coenzyme A in the mitochondria. Fatty Acid Beta Oxidation (C22:6->C22:5), Mitochondrial, encoded by DECR1. PMID 7818482.
- 3,7,10,13,16-Docosapentenoyl Coenzyme A => 2,7,10,13,16-Docosapentenoyl Coenzyme A in the mitochondria. Isomerization (C22:5), Mitochondrial, encoded by ECI1. PMID 15351645.
- CoA + H2O + NAD+ + 2,7,10,13,16-Docosapentenoyl Coenzyme A => acetyl-CoA + H+ + NADH + 5,8,11,14-Eicosatetraenoyl Coenzyme A in the mitochondria. Fatty Acid Beta Oxidation (C22:5->C20:4), Mitochondrial, encoded by HADHA and HADHB. PMID 20195903, 20490924, 17143551.
- CoA + FAD + H2O + NAD+ + 5,8,11,14-Eicosatetraenoyl Coenzyme A => acetyl-CoA + FADH2 + H+ + NADH + 3,6,9,12-Octadecatetraenoyl Coenzyme A in the mitochondria. Fatty Acid Beta Oxidation (C20:4->C18:4), Mitochondrial, encoded by ACADVL and HADHA and HADHB. PMID 20195903, 20490924, 17143551.
- 3,6,9,12-Octadecatetraenoyl Coenzyme A => 2,6,9,12-Octadecatetraenoyl Coenzyme A in the mitochondria. Isomerization of (C18:4), Mitochondrial, encoded by ECI1. PMID 15351645.
- CoA + H2O + NAD+ + 2,6,9,12-Octadecatetraenoyl Coenzyme A => acetyl-CoA + H+ + NADH + 4,7,10-Hexadecatrienoyl Coenzyme A in the mitochondria. Fatty Acid Beta Oxidation (C18:4->C16:3), Mitochondrial, encoded by HADHA and HADHB. PMID 20195903, 20490924, 17143551.
- (4Z,7Z,10Z,13Z,16Z,19Z)-docosahexaenoyl-CoA + FAD => FADH2 + 2,4,7,10,13,16,19-Docosaheptenoyl Coenzyme A in the mitochondria. Fatty Acid Beta Oxidation (C22:6->C22:7), Mitochondrial, encoded by ACADVL. PMID 17374501.
- H+ + NADPH + 2,4,7,10,13,16,19-Docosaheptenoyl Coenzyme A => NADP+ + 3,7,10,13,16,19-Docosahexenoyl Coenzyme A in the mitochondria. Fatty Acid Beta Oxidation (C22:7->C22:6), Mitochondrial, encoded by DECR1. PMID 7818482.
- 3,7,10,13,16,19-Docosahexenoyl Coenzyme A => 2,7,10,13,16,19-Docosahexenoyl Coenzyme A in the mitochondria. Isomerization (C22:6), Mitochondrial, encoded by ECI1. PMID 15351645.
- CoA + H2O + NAD+ + 2,7,10,13,16,19-Docosahexenoyl Coenzyme A => acetyl-CoA + H+ + NADH + 5,8,11,14,17-Eicosapentenoyl Coenzyme A in the mitochondria. Fatty Acid Beta Oxidation (C22:6->C20:5), Mitochondrial, encoded by ACADVL and HADHA and HADHB. PMID 20195903, 20490924, 17143551.
- CoA + FAD + H2O + NAD+ + 5,8,11,14,17-Eicosapentenoyl Coenzyme A => acetyl-CoA + FADH2 + H+ + NADH + 3,6,9,12,15-Octadecapentenoyl Coenzyme A in the mitochondria. Fatty Acid Beta Oxidation (C20:5->C18:5), Mitochondrial, encoded by ACADVL and HADHA and HADHB. PMID 20195903, 20490924, 17143551.
- 3,6,9,12,15-Octadecapentenoyl Coenzyme A => 2,6,9,12,15-Octadecapentenoyl Coenzyme A in the mitochondria. Isomerization (C18:5), Mitochondrial, encoded by ECI1. PMID 15351645.
- CoA + H2O + NAD+ + 2,6,9,12,15-Octadecapentenoyl Coenzyme A => acetyl-CoA + H+ + NADH + 4,7,10,13-Hexadecatetraenoyl Coenzyme A in the mitochondria. Fatty Acid Beta Oxidation (C18:5->C16:4), Mitochondrial, encoded by ACADVL and HADHA and HADHB. PMID 20195903, 20490924, 17143551.
- H2O + 5,8,11,14,17-Eicosapentenoyl Coenzyme A => CoA + H+ + 5,8,11,14,17-Eicosapentenoic Acid in the mitochondria. Hydrolysis of 5, 8, 11, 14, 17-Eicosapentenoylcoa to 5, 8, 11, 14, 17-Eicosapentenoic Acid (EC 3.1.2.2), encoded by ACOT7 or ACOT8 or ACOT13 or ACOT2. PMID 11755680. Closed in the default model.
- (15Z)-tetracosenoyl-CoA + CoA + H2O + NAD+ + O2 => acetyl-CoA + H+ + H2O2 + NADH + 13-Docosenoyl Coenzyme A in the peroxisome. Fatty Acid Beta Oxidation (C24:1->C22:1), Peroxisomal, encoded by ACAA1 and EHHADH and HSD17B4 and ACOX1. PMID 20626744.
- CoA + H2O + NAD+ + O2 + 13-Docosenoyl Coenzyme A => acetyl-CoA + H+ + H2O2 + NADH + 11-Eicosenoyl Coenzyme A in the peroxisome. Fatty Acid Beta Oxidation (C22:1->C20:1), Peroxisomal, encoded by ACAA1 and EHHADH and HSD17B4 and ACOX1. PMID 20626744.
- CoA + H2O + NAD+ + O2 + 11-Eicosenoyl Coenzyme A => acetyl-CoA + H+ + H2O2 + NADH + 9-Octadecenoyl Coenzyme A in the peroxisome. Fatty Acid Beta Xoidation (C20:1->C18:1), Peroxisomal, encoded by ACAA1 and EHHADH and HSD17B4 and ACOX1. PMID 20626744, 3821403.
- CoA + H2O + NAD+ + O2 + 9-Octadecenoyl Coenzyme A => acetyl-CoA + H+ + H2O2 + NADH + 7-Hexadecenoyl Coenzyme A in the peroxisome. Fatty Acid Beta Xoidation (C18:1->C16:1), Peroxisomal, encoded by ACAA1 and EHHADH and HSD17B4 and ACOX1. PMID 10709653, 11296696, 11330072, 16766224, 3821403.
- CoA + H2O + NAD+ + O2 + 7-Hexadecenoyl Coenzyme A => acetyl-CoA + H+ + H2O2 + NADH + 5-Tetradecenoyl Coenzyme A in the peroxisome. Fatty Acid Beta Xoidation (C16:1->C14:1), Peroxisomal, encoded by ACAA1 and EHHADH and HSD17B4 and ACOX1. PMID 10709653, 11296696, 11330072, 16766224.
- CoA + H2O + NAD+ + O2 + 5-Tetradecenoyl Coenzyme A => (3Z)-dodecenoyl-CoA + acetyl-CoA + H+ + H2O2 + NADH in the peroxisome. Fatty Acid Beta Xoidation (C14:1->C12:1), Peroxisomal, encoded by ACAA1 and EHHADH and HSD17B4 and ACOX1. PMID 10709653, 11296696, 11330072, 16766224.
- 3-methylcrotonyl-CoA + H2O => 3-Hydroxyisovaleryl Coenzyme A in the mitochondria. Fatty Acid Beta Oxidation (C5->C5Oh), Mitochondrial, no gene assigned. PMID 8582058.
- 3-Hydroxyisovaleryl Coenzyme A [mitochondria] <=> 3-Hydroxyisovaleryl Coenzyme A [cytosol]. Transport of 3-Hydroxyisovalerylcoa from Mitochondria into the Cytosol, encoded by DBI. PMID 20511713, 11859412, 16908521, 8001684.
- (6Z,9Z)-octadecadienoyl-CoA + CoA + FAD + H2O + NAD+ => acetyl-CoA + FADH2 + H+ + NADH + Trans7,10-Hexadecadienoyl Coenzyme A in the mitochondria. Fatty Acid Beta Oxidation Trans (C18:2->C16:2), Mitochondrial, encoded by ACADVL and HADHA and HADHB. PMID 20195903, 20490924, 17143551.
- FAD + H2O + Trans7,10-Hexadecadienoyl Coenzyme A => FADH2 + 3-Hydroxy Trans7,10-Hexadecadienoyl Coenzyme A in the mitochondria. Fatty Acid Beta Oxidation (C16:2->C16:2Oh), Mitochondrial, encoded by ACADVL and HADHA. PMID 21281499.
- 3-Hydroxy Trans7,10-Hexadecadienoyl Coenzyme A [mitochondria] <=> 3-Hydroxy Trans7,10-Hexadecadienoyl Coenzyme A [cytosol]. Transport of 3-Hydroxy Trans7, 10-Hexadecadienoylcoa from Mitochondria into Cytosol, encoded by DBI. PMID 20511713, 11859412, 16908521, 8001684.
- CoA + FAD + H2O + NAD+ + Trans7,10-Hexadecadienoyl Coenzyme A => acetyl-CoA + FADH2 + H+ + NADH + Trans5,8Tetradecadienoyl Coenzyme A in the mitochondria. Fatty Acid Beta Oxidation Trans (C16:2->C14:2), Mitochondrial, encoded by ACADVL and HADHA and HADHB. PMID 20195903, 20490924, 17143551.
- FAD + H2O + Trans5,8Tetradecadienoyl Coenzyme A => FADH2 + 3-Hydroxy Trans5,8Tetradecadienoyl Coenzyme A in the mitochondria. Fatty Acid Beta Oxidation (C14:2->C14:2Oh), Mitochondrial, encoded by ACADVL and HADHA. PMID 21281499.
- 3-Hydroxy Trans5,8Tetradecadienoyl Coenzyme A [mitochondria] <=> 3-Hydroxy Trans5,8Tetradecadienoyl Coenzyme A [cytosol]. Transport of 3-Hydroxytetradeca Dienoyl Coenzyme A from Mitochondria into Cytosol, encoded by DBI. PMID 20511713, 11859412, 16908521, 8001684.
- CoA + FAD + H2O + NAD+ + Trans5,8Tetradecadienoyl Coenzyme A => acetyl-CoA + FADH2 + H+ + NADH + Trans3,6Dodecadienoyl Coenzyme A in the mitochondria. Fatty Acid Beta Oxidation Trans (C14:2->C12:2), Mitochondrial, encoded by ACADVL and HADHA and HADHB. PMID 20195903, 20490924, 17143551.
- Trans3,6Dodecadienoyl Coenzyme A => Trans2,6Dodecadienoyl Coenzyme A in the mitochondria. Isomerization Trans (C12:2), Mitochondrial, encoded by ECI1. PMID 15351645.
- CoA + H2O + NAD+ + Trans2,6Dodecadienoyl Coenzyme A => acetyl-CoA + H+ + NADH + Trans4Decenoyl Coenzyme A in the mitochondria. Fatty Acid Beta Oxidation Trans (C12:2->C10:1), Mitochondrial, encoded by ECHS1 and HADH and ACAA2. PMID 20195903, 20490924, 17143551.
- FAD + Trans4Decenoyl Coenzyme A => FADH2 + Cis2Trans4Decadienoyl Coenzyme A in the mitochondria. Fatty Acid Beta Oxidation Trans (C10:1->C10:2), Mitochondrial, encoded by ACADM. PMID 15337167.
- H+ + NADPH + Cis2Trans4Decadienoyl Coenzyme A => NADP+ + trans-3-decenoyl-CoA in the mitochondria. Fatty Acid Beta Oxidation Trans (C10:2->C10:1), Mitochondrial, encoded by DECR1. PMID 7818482.
- H2O + Trans7,10-Hexadecadienoyl Coenzyme A => CoA + H+ + 7Z,10Z-Hexadecadienoic Acid in the mitochondria. Hydrolysis of Trans7, 10-Hexadecadienoylcoa to 7Z, 10Z-Hexadecadienoic Acid (EC 3.1.2.2), encoded by ACOT7 or ACOT8 or ACOT13 or ACOT2. PMID 11755680. Closed in the default model.
- glutaryl-CoA [mitochondria] <=> glutaryl-CoA [cytosol]. Transport of Glutaryl Coenzyme A from Mitochondria into Cytosol, encoded by DBI. PMID 20511713, 11859412, 16908521, 8001684.
- isovaleryl-CoA [mitochondria] => isovaleryl-CoA [cytosol]. Transport of Isovaleryl Coenzyme A from Mitochondria into Cytosol, encoded by DBI. PMID 20511713, 11859412, 16908521, 8001684.
- ATP [cytosol] + cis-vaccenic acid [extracellular] + CoA [cytosol] => AMP [cytosol] + PPi [cytosol] + 11-Octadecenoyl Coenzyme A [cytosol]. Uptake of Vaccenic Acid, encoded by SLC27A5 or SLC27A6 or SLC27A1 or SLC27A2 or SLC27A3 or SLC27A4. PMID 16868315, 17901542, 16357361, 17495600. Closed in the default model.
- 3-Hydroxy-Octadecenoyl Carnitine [cytosol] => 3-Hydroxy-Octadecenoyl Carnitine [extracellular]. Transport of 3-Hydroxy-Octadecenoyl Carnitine into Extra Cellular Space, no gene assigned. PMID 19720082. Closed in the default model.
- ATP + CoA + succinate => AMP + PPi + succinyl-CoA in the cytosol. Activation of Succinate, no gene assigned. PMID 16103133. Closed in the default model.
- tetradecenoylcarnitine(5) [cytosol] => tetradecenoylcarnitine(5) [extracellular]. Transport of Myristoyl Carnitine into Extra Cellular Space, no gene assigned. PMID 19720082. Closed in the default model.
- Tetradecenoyl Carnitine [cytosol] => Tetradecenoyl Carnitine [extracellular]. Transport of Tetradecenoyl Carnitine into Extra Cellular Space, no gene assigned. PMID 19720082. Closed in the default model.
- (11Z,14Z)-eicosadienoyl-CoA + H2O => CoA + H+ + Cis,Cis-11,14-Eicosadienoic Acid in the cytosol. Acylcoa Hydrolase, Cis, Cis-11, 14-Eicosadienoyl Coenzyme A (EC 3.1.2.2), no gene assigned.
- H2O + hexanoyl-CoA => CoA + H+ + Hexanoate (N-C6:0) in the cytosol. Acylcoa Hydrolase, Cytosolic (EC 3.1.2.2), no gene assigned. Closed in the default model.
- H2O + Tetradecadienoyl Coenzyme A => CoA + H+ + Cia-5,8, Tetradecadienoic Acid in the cytosol. Hydrolysis of Tetradecadienoyl Coenzyme A to Cis-5, 8-Tetradecadienoic Acid (EC 3.1.2.2), no gene assigned. Closed in the default model.
- H2O + Tetradecenoyl Coenzyme A (N-C14:1) => (9E)-tetradecenoic acid + CoA + H+ in the cytosol. Hydrolysis of Fatty Acyl Coenzyme A (14:1), encoded by ACOT1. Closed in the default model.
- H2O + hexanoyl-CoA => CoA + H+ + hexanoic acid in the cytosol. Formation of Hexanoic Acid, no gene assigned. PMID 8371066. Closed in the default model.
- H+ + hexanoic acid + NADPH + O2 => H2O + NADP+ + 5-Hydroxyhexanoic Acid in the cytosol. Formation of 5-Hydroxy-Hexanoate, no gene assigned. PMID 8371066. Closed in the default model.
- H+ + NADPH + O2 + octanoic acid => H2O + NADP+ + 7-Hydroxy-Octanoate in the cytosol. Formation of 7-Hydroxy-Octanoate, no gene assigned. PMID 8799296, 2094705. Closed in the default model.
- butyryl-CoA + CO2 => H+ + Ethylmalonyl Coenzyme A in the cytosol. Formation of Ethylmalonyl Coa, no gene assigned. PMID 500826, 8283379, 22133302, 8725270. Closed in the default model.
- H2O + Ethylmalonyl Coenzyme A => CoA + H+ + Ethylmalonic Acid in the cytosol. Formation of Ethylmalonic Acid, no gene assigned. PMID 500826, 8283379, 22133302, 8725270. Closed in the default model.
- Ethylmalonyl Coenzyme A => Methyl-Succinyl Coenzyme A in the cytosol. Formation of Methyl-Succinyl Coa (EC 1.1.1.27), no gene assigned. PMID 8799296, 2094705. Closed in the default model.
- H2O + Methyl-Succinyl Coenzyme A => CoA + H+ + Methyl-Succinate in the cytosol. Formation of Methyl-Succinate, no gene assigned. PMID 8799296, 2094705. Closed in the default model.
- FAD + heptadecanoyl-CoA => FADH2 + Trans-Delta-2-Heptadecanoyl Coenzyme A in the mitochondria. Dehydrogenation of Heptadecanoyl Coa (EC 1.3.8.8), encoded by ACADL. Closed in the default model.
- H2O + Trans-Delta-2-Heptadecanoyl Coenzyme A => CoA + H+ + Trans-Delta-2-Heptadecanoic Acid in the mitochondria. Hydrolysis of Heptadecenoyl Coa (EC 3.1.2.2), encoded by ACOT7 or ACOT8 or ACOT13 or ACOT2. PMID 11755680. Closed in the default model.
- H2O + trans,cis,cis-2,11,14-eicosatrienoyl-CoA => CoA + H+ + Trans,Cis,Cis-2,11,14-Eicosatrienoic Acid in the cytosol. Hydrolysis of Trans, Cis, Cis-2, 11, 14-Eicosatrienoyl Coenzyme A to Trans, Cis, Cis-2, 11, 14-Eicosatrienoic Acid (EC 3.1.2.2), encoded by ACOT7 or ACOT13 or ACOT11 or ACOT1. PMID 11755680. Closed in the default model.
- FADH2 + Electron Transfer Flavoprotein Oxidized => FAD + Electron Transfer Flavoprotein Reduced in the mitochondria. Electron Transfer Flavoprotein, encoded by ETFB and ETFA. PMID 3170610, 7601336.
- ubiquinone + Electron Transfer Flavoprotein Reduced => ubiquinol + Electron Transfer Flavoprotein Oxidized in the mitochondria. Electron Transfer Flavoprotein-Ubiquinone Oxidoreductase (EC 1.5.5.1), encoded by ETFDH. PMID 10444348, 12049629.
- H2O + phytanoyl-CoA => CoA + H+ + Phytanate in the peroxisome. Peroxisomal Acyl Coenzyme A Thioesterase, encoded by ACOT2. PMID 10944470.
- ATP + CoA + Phytanate => AMP + phytanoyl-CoA + PPi in the peroxisome. Fatty Acid Activation (C16Br), Peroxisomal, encoded by SLC27A2. PMID 11591435.
Boundary reactions, extracellular, both ways: Cis,Cis-11,14-Eicosadienoic Acid.